Organism: Bos taurus
Category: Metabolic
Propagated by homology from PW041797

## Reactions among these elements
1. Dihydroxyacetone phosphate + NADH => Glycerol 3-phosphate + NAD; catalyst: Glycerol-3-phosphate dehydrogenase [NAD(+)], cytoplasmic (GPD1)
2. Isoheneicosanoyl-CoA + Glycerol 3-phosphate => Coenzyme A + LysoPA(i-21:0/0:0); catalyst: Glycerol-3-phosphate acyltransferase (GNPAT)
3. LysoPA(i-21:0/0:0) + Heptadecanoyl-CoA => Coenzyme A + PA(i-21:0/17:0); catalyst: 1-Acyl-sn-glycerol-3-phosphate acyltransferase (AGPAT1)
4. PA(i-21:0/17:0) + Water => DG(i-21:0/17:0/0:0) + Phosphate; catalyst: Phosphatidate phosphatase
5. DG(i-21:0/17:0/0:0) + Docosanoyl-CoA => TG(i-21:0/17:0/22:0) + Coenzyme A; catalyst: Diacylglycerol O-acyltransferase

## Proteins
Glycerol-3-phosphate dehydrogenase [NAD(+)], cytoplasmic (GPD1, Q5EA88)

## Metabolites
Coenzyme A; DG(i-21:0/17:0/0:0); Dihydroxyacetone phosphate; Docosanoyl-CoA; Glycerol 3-phosphate; Heptadecanoyl-CoA; Hydrogen Ion; Isoheneicosanoyl-CoA; LysoPA(i-21:0/0:0); NAD; NADH; PA(i-21:0/17:0); Phosphate; TG(i-21:0/17:0/22:0); Water

## Summary
A triglyceride (TG, triacylglycerol, TAG, or triacylglyceride) is an ester derived from glycerol and three fatty acids. Triglycerides are the main constituents of body fat in humans and other animals, as well as vegetable fat. They are also present in the blood to enable the bidirectional transference of adipose fat and blood glucose from the liver, and are a major component of human skin oils. (Wikipedia) De novo biosynthesis of triglycerides is also known as the phosphatidic acid pathway, and it is mainly associated with the liver and adipose tissue. All membrane-localized enzymes are coloured dark green in the image. First, dihydroxyacetone phosphate (or glycerone phosphate) from glycolysis is used by the cytosolic enzyme glycerol-3-phosphate dehydrogenase [NAD(+)] to synthesize sn-glycerol 3-phosphate. Second, the mitochondrial outer membrane enzyme glycerol-3-phosphate acyltransferase esterifies an acyl-group to the sn-1 position of sn-glycerol 3-phosphate to form 1-acyl-sn-glycerol 3-phosphate (lysophosphatidic acid or LPA). The next three steps are localized to the endoplasmic reticulum membrane. The enzyme 1-acyl-sn-glycerol-3-phosphate acyltransferase converts LPA into phosphatidic acid (1,2-diacyl-sn-glycerol 3-phosphate) by esterifying an acyl-group to the sn-2 position of the glycerol backbone. Next, magnesium-dependent phosphatidate phosphatase catalyzes the conversion of phosphatidic acid into diacylglycerol. Last, the enzyme diacylglycerol O-acyltransferase synthesizes triacylglycerol from diacylglycerol and a fatty acyl-CoA.

Pathway: De Novo Triacylglycerol Biosynthesis TG(i-21:0/17:0/22:0) (PW166145)